blankName (saracardoso/Metabolic_Models): Eicosanoid metabolism
Organism: Homo sapiens
30 reactions and 32 genes.

1. MAR08545, EC 1.13.11.-
   arachidonate + O2 => 12(R)-HPETE  (cytosol)
   Genes: ALOX12B

2. MAR08546
   (13E)-11alpha-hydroxy-9,15-dioxoprost-13-enoate + H+ + NADPH <=> NADP+ + prostaglandin E1  (cytosol)
   Genes: DHRS4 or CBR1 or CBR3

3. MAR08547
   H2O + leukotriene C4 => glycine + leukotriene F4  (cytosol) Closed in the default model.

4. MAR08552
   H2O + LTD4 <=> glycine + leukotriene E4  (cytosol)

5. MAR08549
   H2O + leukotriene F4 <=> glutamate + leukotriene E4  (cytosol)

6. MAR08550, EC 4.4.1.20
   GSH + leukotriene A4 => leukotriene C4  (endoplasmic reticulum)
   Genes: LTC4S Closed in the default model.

7. MAR08548, EC 2.3.2.2
   H2O + leukotriene C4 => glutamate + LTD4  (endoplasmic reticulum)
   Genes: GGT5 or GGT1 or GGTLC2 or GGT7 or GGT2P or GGTLC1 or GGT6 Closed in the default model.

8. MAR08554, EC 1.14.14.1
   arachidonate + H+ + NADPH + O2 => 12-hydroxy-arachidonate + H2O + NADP+  (endoplasmic reticulum)
   Genes: CYP2F1

9. MAR08555, EC 1.14.14.1
   arachidonate + H+ + NADPH + O2 => 18-hydroxy-arachidonate + H2O + NADP+  (endoplasmic reticulum)
   Genes: CYP4F8

10. MAR08556, EC 1.14.14.1
   arachidonate + H+ + NADPH + O2 => 10-HETE + H2O + NADP+  (endoplasmic reticulum)
   Genes: CYP4F12

11. MAR08557, EC 1.14.99.1
   arachidonate + H+ + NADPH + 2 O2 => H2O + NADP+ + prostaglandin H2  (cytosol)
   Genes: PTGS2 or PTGS1 Closed in the default model.

12. MAR08558, EC 1.14.99.1
   arachidonate + H+ + NADPH + 2 O2 => H2O + NADP+ + prostaglandin H2  (endoplasmic reticulum)
   Genes: PTGS2 or PTGS1 Closed in the default model.

13. MAR08559, EC 5.3.99.2
   prostaglandin D2 => prostaglandin H2  (endoplasmic reticulum)
   Genes: PTGDS or HPGDS Closed in the default model.

14. MAR08560, EC 5.3.99.3
   prostaglandin E2 => prostaglandin H2  (endoplasmic reticulum)
   Genes: PTGES3 or PTGES2 or PTGES Closed in the default model.

15. MAR08561
   20-OH-LTB4 + O2 => 20-COOH-LTB4 + H+ + H2O  (endoplasmic reticulum) Closed in the default model.

16. Cytochrome P450 Leukotriene B4
   20-OH-LTB4 + NADPH + 1.5 O2 => 20-COOH-LTB4 + 2 H2O + NADP+  (endoplasmic reticulum)
   Evidence: PMID 11160764, 2172735, 3001504 Closed in the default model.

17. RE2078M
   prostaglandin E2 => H2O + prostaglandin A2  (mitochondria)
   Evidence: PMID 10200320, 234423 Closed in the default model.

18. Long-Chain-Fatty-Acid- Coenzyme A Ligase, EC 6.2.1.3
   6,7-dihydro-5-oxo-12-epi-LTB4 + ATP + CoA <=> 5-oxo-12(R)-hydroxy-eicosa-(8E,10E,14Z)-trienoyl-CoA + AMP + PPi  (mitochondria)
   Genes: ACSL4 or ACSL3 or ACSL1 or ACSL6 or ACSL5
   Evidence: PMID 9784915

19. Long-Chain-Fatty-Acid- Coenzyme A Ligase, EC 6.2.1.3
   6,7-dihydro-5-oxo-12-epi-LTB4 + ATP + CoA <=> 5-oxo-12(R)-hydroxy-eicosa-(8E,10E,14Z)-trienoyl-CoA + AMP + PPi  (endoplasmic reticulum)
   Genes: ACSL4 or ACSL3 or SLC27A2 or ACSL1 or ACSL6 or ACSL5
   Evidence: PMID 9784915

20. Long-Chain-Fatty-Acid- Coenzyme A Ligase, EC 6.2.1.3
   6,7-dihydro-5-oxo-12-epi-LTB4 + ATP + CoA <=> 5-oxo-12(R)-hydroxy-eicosa-(8E,10E,14Z)-trienoyl-CoA + AMP + PPi  (peroxisome)
   Genes: ACSL4 or ACSL3 or SLC27A2 or ACSL1 or ACSL6 or ACSL5
   Evidence: PMID 9784915

21. RE3421R
   prostaglandin J2 => delta-12-prostaglandin J2  (endoplasmic reticulum)
   Evidence: PMID 11786541, 8521498 Closed in the default model.

22. Leukotriene-B4 20-Monooxygenase, EC 1.14.13.30
   10,11-dihydro-12-epi-LTB4 + H+ + NADPH + O2 => 20-OH-10,11-dihydro-LTB4 + H2O + NADP+  (cytosol)
   Evidence: PMID 8244977, 9862787

23. Leukotriene-B4 20-Monooxygenase, EC 1.14.13.30
   H+ + NADPH + O2 + 10,11-dihydro-12-epi-LTB4 => 20-OH-10,11-dihydro-LTB4 + H2O + NADP+  (endoplasmic reticulum)
   Genes: CYP4F22 or CYP4F2 or CYP4F3
   Evidence: PMID 8244977, 9862787 Closed in the default model.

24. Long-Chain-Fatty-Acid- Coenzyme A Ligase, EC 6.2.1.3
   10,11-dihydro-12-epi-LTB4 + ATP + CoA <=> 10,11-dihydro-LTB4-CoA + AMP + PPi  (mitochondria)
   Genes: ACSL4 or ACSL3 or ACSL1 or ACSL6 or ACSL5
   Evidence: PMID 9784915

25. Long-Chain-Fatty-Acid- Coenzyme A Ligase, EC 6.2.1.3
   ATP + CoA + 10,11-dihydro-12-epi-LTB4 => 10,11-dihydro-LTB4-CoA + AMP + PPi  (endoplasmic reticulum)
   Genes: ACSL4 or ACSL3 or SLC27A2 or ACSL1 or ACSL6 or ACSL5
   Evidence: PMID 9784915 Closed in the default model.

26. Long-Chain-Fatty-Acid- Coenzyme A Ligase, EC 6.2.1.3
   10,11-dihydro-12-epi-LTB4 + ATP + CoA => 10,11-dihydro-LTB4-CoA + AMP + PPi  (peroxisome)
   Genes: ACSL4 or ACSL3 or SLC27A2 or ACSL1 or ACSL6 or ACSL5
   Evidence: PMID 9784915 Closed in the default model.

27. RE3452C
   3 arachidonate + 5 H+ + 5 O2- => 3 12-peroxy-(5Z,8Z,10E,14Z)-eicosatetraenoate + 4 H2O  (cytosol)
   Evidence: PMID 2123555

28. RE3490C, EC 3.1.2.2
   15(S)-HPETE <=> 15(S)-HEPE + H2O  (cytosol)
   Evidence: PMID 11034610

29. Formation of 15-Keto-Prostaglandin F2A, EC 1.1.1.141, 1.1.1.196
   NAD+ + prostaglandin F2alpha <=> H+ + NADH + 15-Keto-Prostaglandin F2A  (cytosol)
   Genes: HPGD
   Evidence: PMID 21962087

30. Formation of Thromboxane B2
   H2O + thromboxane A2 => thromboxane B2  (cytosol)
   Evidence: PMID 21962087 Closed in the default model.